Terpenoid backbone biosynthesis in Gardnerella vaginalis
Subsystem of 2702.461 (emmamglass/bacterialvaginosis_interactions), a genome-scale metabolic model of Gardnerella vaginalis. It holds 9 reactions and 6 genes.
The model file names no subsystems; reactions are grouped by the subsystem or pathway that their identifiers have in BiGG, VMH, KEGG or MetaCyc, so a group may be only a fragment of its pathway.
The model names genes by KEGG entries, such as tfr:BR63_04245. These are probably homologs, not this organism's own genes.

- 1-Hydroxy-2-methyl-2-butenyl 4-diphosphate + NADH + H+ -> DMAPP + H2O + NAD in the cytosol. (E)-4-hydroxy-3-methylbut-2-en-1-yl diphosphate reductase (EC 1.17.1.2), encoded by tfr:BR63_04245.
- Isopentenyldiphosphate + DMAPP -> PPi + H+ + Geranyldiphosphate in the cytosol. (2E,6E)-farnesyl diphosphate synthetase (EC 2.5.1.1), encoded by gva:HMPREF0424_0690.
- Geranyldiphosphate + Isopentenyldiphosphate -> Farnesyldiphosphate + PPi + H+ in the cytosol. (2E,6E)-farnesyl diphosphate synthase (EC 2.5.1.10), encoded by gva:HMPREF0424_0690.
- Isopentenyldiphosphate + Farnesyldiphosphate -> Geranylgeranyl diphosphate + PPi + H+ in the cytosol. Trans,Trans-Farnesyl-Diphosphate:Isopentenyl-Diphosphate Farnesyltranstransferase (EC 2.5.1.29), encoded by gva:HMPREF0424_0690.
- Isopentenyldiphosphate <-> DMAPP in the cytosol. Isopentenylpyrophosphate Isomerase (EC 5.3.3.2), encoded by gva:HMPREF0424_0314.
- NADPH + H+ + 1-Hydroxy-2-methyl-2-butenyl 4-diphosphate -> Isopentenyldiphosphate + H2O + NADP in the cytosol. (E)-4-hydroxy-3-methylbut-2-en-1-yl diphosphate reductase (EC 1.17.1.2), encoded by tfr:BR63_04245.
- trans,trans,cis-Geranylgeranyl diphosphate + 7 Isopentenyldiphosphate -> Bactoprenyl diphosphate + 7 PPi + 7 H+ in the cytosol. Di-Trans,Poly-Cis-Decaprenyl-Diphosphate:Isopentenyl-Diphosphate (EC 2.5.1.31), encoded by gva:HMPREF0424_0451.
- Mevalonic acid + 2 NAD + CoA <-> HMG-CoA + 2 NADH + 2 H+ in the cytosol. Hydroxymethylglutaryl-Coa Reductase (EC 1.1.1.88), encoded by gva:HMPREF0424_0360.
- 5-diphosphomevalonate + ATP -> Isopentenyldiphosphate + ADP + Phosphate + CO2 in the cytosol. Atp:(R)-5-Diphosphomevalonate Carboxy-Lyase (Adding Atp; Isopentenyl-Diphosphate-Forming) (EC 4.1.1.33), encoded by gva:HMPREF0424_0313.

Genes: tfr:BR63_04245, gva:HMPREF0424_0690, gva:HMPREF0424_0451, gva:HMPREF0424_0360, gva:HMPREF0424_0314, gva:HMPREF0424_0313